Lysine metabolism in Klebsiella pneumoniae pneumoniae MGH78578
Subsystem of AGORA2 Klebsiella pneumoniae pneumoniae MGH78578, a genome-scale metabolic model of Klebsiella pneumoniae pneumoniae MGH78578, version 2.01. It holds 16 reactions and 14 genes.
Reactions are grouped by the subsystem they have in other AGORA2 strains.

1. 4-hydroxy-tetrahydrodipicolinate synthase
   L-Aspartate 4-semialdehyde + Pyruvate <-> 4-hydroxy-tetrahydrodipicolinate + Water + proton  (cytoplasm)
   Genes: 272620.3.2818.peg

2. 4-hydroxy-tetrahydrodipicolinate reductase
   4-hydroxy-tetrahydrodipicolinate + proton + Nicotinamide adenine dinucleotide - reduced <-> Water + Nicotinamide adenine dinucleotide + 2,3,4,5-Tetrahydrodipicolinate  (cytoplasm)
   Genes: 272620.3.38.peg

3. tetrahydrodipicolinate succinylase, EC 2.3.1.117
   Water + Succinyl-CoA + 2,3,4,5-Tetrahydrodipicolinate -> Coenzyme A + N-Succinyl-2-L-amino-6-oxoheptanedioate  (cytoplasm)
   Genes: 272620.3.183.peg

4. succinyldiaminopimelate transaminase, EC 2.6.1.17
   2-Oxoglutarate + N-Succinyl-LL-2,6-diaminoheptanedioate <-> L-glutamate + N-Succinyl-2-L-amino-6-oxoheptanedioate  (cytoplasm)
   Genes: 272620.3.3787_8.peg

5. 5-aminopentanoate:2-oxoglutarate aminotransferase, EC 2.6.1.48
   5-Aminopentanoate + 2-Oxoglutarate <-> L-glutamate + 5-Oxopentanoate  (cytoplasm)

6. glutarate-semialdehyde:NAD+ oxidoreductase, EC 1.2.1.20
   Water + Nicotinamide adenine dinucleotide + 5-Oxopentanoate <-> Glutarate + 2 proton + Nicotinamide adenine dinucleotide - reduced  (cytoplasm)

7. glutaryl-CoA synthetase, EC 6.2.1.6
   ATP + Coenzyme A + Glutarate -> ADP + glutaryl-CoA(5-) + hydrogenphosphate  (cytoplasm)

8. N-acetyl-L,L-diaminopimelate deacetylase, EC 3.5.1.47
   Water + N6-Acetyl-LL-2,6-diaminoheptanedioate <-> LL-2,6-Diaminoheptanedioate + Acetate  (cytoplasm)
   Genes: 272620.3.4341_17.peg

9. diaminopimelate epimerase, EC 5.1.1.7
   LL-2,6-Diaminoheptanedioate <-> meso-2,6-Diaminoheptanedioate  (cytoplasm)
   Genes: 272620.9.peg.4366

10. diaminopimelate decarboxylase, EC 4.1.1.20
   meso-2,6-Diaminoheptanedioate + proton -> Carbon dioxide + L-lysine  (cytoplasm)
   Genes: 272620.3.2028_22.peg or 272620.3.2599_21.peg

11. lysine decarboxylase, EC 4.1.1.18
   proton + L-lysine -> 1,5-Diaminopentane + Carbon dioxide  (cytoplasm)
   Genes: 272620.3.peg.203 or 272620.3.peg.504

12. Cadaverine aminotranferase
   1,5-Diaminopentane + 2-Oxoglutarate -> L-glutamate + Water + proton + Piperideine  (cytoplasm)

13. Piperideine dehydrogenase, EC 1.5.1
   2 Water + Nicotinamide adenine dinucleotide + Piperideine -> 5-Aminopentanoate + proton + Nicotinamide adenine dinucleotide - reduced  (cytoplasm)

14. dihydrodipicolinate synthase, EC 4.3.3.7
   L-Aspartate 4-semialdehyde + Pyruvate -> 2,3-Dihydrodipicolinate + 2 Water + proton  (cytoplasm)
   Genes: 272620.9.peg.2437 or 272620.3.peg.2818

15. dihydrodipicolinate reductase (NADPH), EC 1.3.1.26
   2,3-Dihydrodipicolinate + proton + Nicotinamide adenine dinucleotide phosphate - reduced -> Nicotinamide adenine dinucleotide phosphate + 2,3,4,5-Tetrahydrodipicolinate  (cytoplasm)
   Genes: 272620.3.peg.38

16. succinyl-diaminopimelate desuccinylase, EC 3.5.1.18
   Water + N-Succinyl-LL-2,6-diaminoheptanedioate -> LL-2,6-Diaminoheptanedioate + Succinate  (cytoplasm)
   Genes: 272620.3.2811.peg